Cardiolipin Biosynthesis CL(11:0/a-13:0/i-15:0/24:0) (SMP0185990)

Organism: Homo sapiens
Category: Metabolite Pathway / Metabolic

Summary
Cardiolipin (CL) is an important component of the inner mitochondrial membrane where it constitutes about 20% of the total lipid composition. It is essential for the optimal function of numerous enzymes that are involved in mitochondrial energy metabolism (Wikipedia). Cardiolipin biosynthesis occurs mainly in the mitochondria, but there also exists an alternative synthesis route for CDP-diacylglycerol that takes place in the endoplasmic reticulum. This second route may supplement this pathway. All membrane-localized enzymes are coloured dark green in the image. First, dihydroxyacetone phosphate (or glycerone phosphate) from glycolysis is used by the cytosolic enzyme glycerol-3-phosphate dehydrogenase [NAD(+)] to synthesize sn-glycerol 3-phosphate. Second, the mitochondrial outer membrane enzyme glycerol-3-phosphate acyltransferase esterifies an acyl-group to the sn-1 position of sn-glycerol 3-phosphate to form 1-acyl-sn-glycerol 3-phosphate (lysophosphatidic acid or LPA). Third, the enzyme 1-acyl-sn-glycerol-3-phosphate acyltransferase converts LPA into phosphatidic acid (PA or 1,2-diacyl-sn-glycerol 3-phosphate) by esterifying an acyl-group to the sn-2 position of the glycerol backbone. PA is then transferred to the inner mitochondrial membrane to continue cardiolipin synthesis. Fourth, magnesium-dependent phosphatidate cytidylyltransferase catalyzes the conversion of PA into CDP-diacylglycerol. Fifth, CDP-diacylglycerol--glycerol-3-phosphate 3-phosphatidyltransferase synthesizes phosphatidylglycerophosphate (PGP). Sixth, phosphatidylglycerophosphatase and protein-tyrosine phosphatase dephosphorylates PGP to form phosphatidylglycerol (PG). Last, cardiolipin synthase catalyzes the synthesis of cardiolipin by transferring a phosphatidyl group from a second CDP-diacylglycerol to PG. It requires a divalent metal cation cofactor.

Reactions among these elements
1. Dihydroxyacetone phosphate + NADH => Glycerol 3-phosphate + NAD; enzyme: Glycerol-3-phosphate dehydrogenase [NAD(+)], cytoplasmic (GPD1)

Proteins
Glycerol-3-phosphate dehydrogenase [NAD(+)], cytoplasmic (GPD1, P21695); 1-Acyl-sn-glycerol-3-phosphate acyltransferase epsilon (AGPAT5, Q9NUQ2); Phosphatidate cytidylyltransferase 2 (CDS2, O95674); CDP-diacylglycerol--glycerol-3-phosphate 3-phosphatidyltransferase, mitochondrial (PGS1, Q32NB8); Phosphatidylglycerophosphatase and protein-tyrosine phosphatase 1 (PTPMT1, Q8WUK0); Cardiolipin synthase (CRLS1, Q9UJA2); Glycerol-3-phosphate acyltransferase

Genes in the diagram
GPAM

Metabolites
Anteisotridecanoyl-CoA; Coenzyme A; Cytidine monophosphate; Cytidine triphosphate; Dihydroxyacetone phosphate; Glycerol 3-phosphate; Hydrogen Ion; NAD; NADH; PG(16:0/16:0); Phosphate; Pyrophosphate; Undecanoyl-CoA; Water

References
PMID 16678169, PMID 21173190, PMID 22409430, PMID 16460752, PMID 24549054, PMID 7772607, PMID 14702039, PMID 17974005